SRR9219823.asm1 (Gibbons-Lab/2021_microbiome_course_data): Sterol Biosynthesis
Organism: an organism or community that the file does not name
4 reactions and 1 gene.
The model file names no subsystems; reactions are grouped by the subsystem or pathway that their identifiers have in BiGG, VMH, KEGG or MetaCyc, so a group may be only a fragment of its pathway.

1. Hydroxymethylglutaryl CoA reductase (HMGCOAR), EC 1.1.1.34
   CoA + R Mevalonate + 2 NADP+ ⇌ 2 H+ + Hydroxymethylglutaryl CoA + 2 NADPH  (cytosol)

2. Mevalonate kinase  atp (MEVK1), EC 2.7.1.36
   ATP + R Mevalonate → R 5 Phosphomevalonate + ADP + H+  (cytosol)
   Genes: k141_77_224

3. Phosphomevalonate kinase (PMEVK), EC 2.7.4.2
   R 5 Phosphomevalonate + ATP → R 5 Diphosphomevalonate + ADP  (cytosol)

4. Diphosphomevalonate decarboxylase (DPMVD), EC 4.1.1.33
   R 5 Diphosphomevalonate + ATP → ADP + CO2 + Isopentenyl diphosphate + Phosphate  (cytosol)